EMBL GEMs Porphyromonas somerae DSM 23386: Amino Acid Metabolism
Organism: Porphyromonas somerae DSM 23386
4 reactions and 4 genes.
The model file names no subsystems; reactions are grouped by the subsystem or pathway that their identifiers have in BiGG, VMH, KEGG or MetaCyc, so a group may be only a fragment of its pathway.

- L-Aspartate 4-semialdehyde + H+ + NADPH + Putrescine → H2O + NADP+ + Carboxyspermidine in the cytosol. Carboxyspermidine dehydrogenase (EC 1.5.1.43), encoded by WP_018027544.1.
- H+ + Carboxyspermidine → CO2 + Spermidine in the cytosol. Carboxynorspermidine decarboxylase (EC 4.1.1.96), encoded by WP_018028669.1.
- LL-2,6-Diaminoheptanedioate + 2-Oxoglutarate → L-Glutamate + H+ + H2O + 2,3,4,5-Tetrahydrodipicolinate in the cytosol. LL-diaminopimelate aminotransferase (EC 2.6.1.83), encoded by WP_018027864.1.
- N2-Acetyl-L-ornithine + L-Glutamate ⇌ N-Acetyl-L-glutamate + Ornithine in the cytosol. Ornithine transacetylase (EC 2.3.1.35), encoded by WP_018027999.1.